One subsystem of SRR9275499.asm1 (Gibbons-Lab/2021_microbiome_course_data), a genome-scale metabolic model of an organism or community that the file does not name: 5 reactions and 1 gene.
The model file names no subsystems; reactions are grouped by the subsystem or pathway that their identifiers have in BiGG, VMH, KEGG or MetaCyc, so a group may be only a fragment of its pathway.

- 4-Amino-5-hydroxymethyl-2-methylpyrimidine + CTP -> 4-Amino-2-methyl-5-phosphomethylpyrimidine + CDP + H+ in the cytosol. Hydroxymethylpyrimidine kinase (CTP), encoded by k141_98_19. MetaNetX MNXR143165.
- 4-Amino-5-hydroxymethyl-2-methylpyrimidine + UTP -> 4-Amino-2-methyl-5-phosphomethylpyrimidine + H+ + UDP in the cytosol. Hydroxymethylpyrimidine kinase (UTP), encoded by k141_98_19. MetaNetX MNXR143166.
- 4-Amino-5-hydroxymethyl-2-methylpyrimidine + GTP -> 4-Amino-2-methyl-5-phosphomethylpyrimidine + GDP + H+ in the cytosol. Hydroxymethylpyrimidine kinase (GTP), encoded by k141_98_19. MetaNetX MNXR143167.
- D-4'-Phosphopantothenate + CTP + L-Cysteine -> N-((R)-4-Phosphopantothenoyl)-L-cysteine + CDP + H+ + Phosphate in the cytosol. Phosphopantothenate-cysteine ligase (EC 6.3.2.5), no gene assigned. MetaNetX MNXR103118.
- 3 Menaquinone 8 + Protoporphyrinogen IX -> 3 Menaquinol 8 + Protoporphyrin in the cytosol. Protoporphyrinogen oxidase (anaerobic, menaquinone), no gene assigned. Rhea 30575, 30576; MetaNetX MNXR103129.

Subsystem: Vitamins and Cofactor Biosynthesis